1501391.3 (emmamglass/ProbioticsAndWomensHealth): Terpenoid backbone biosynthesis
Organism: Alistipes inops
14 reactions and 9 genes.
The model file names no subsystems; reactions are grouped by the subsystem or pathway that their identifiers have in BiGG, VMH, KEGG or MetaCyc, so a group may be only a fragment of its pathway.
Gene identifiers with a prefix, such as afd:Alfi_1263, appear to be sequence matches in KEGG and can belong to other species.

reaction | equation | compartment | EC | gene rule | PMID
rxn32619_c: (E)-4-hydroxy-3-methylbut-2-en-1-yl-diphosphate:oxidized ferredoxin | 2-C-methyl-D-erythritol2-4-cyclodiphosphate + 2 H+ + 2 Reducedferredoxin ⇌ 1-Hydroxy-2-methyl-2-butenyl 4-diphosphate + H2O + 2 Oxidizedferredoxin | cytosol | 1.17.7.1 | afd:Alfi_1263 | -
rxn26481_c: (E)-4-hydroxy-3-methylbut-2-en-1-yl diphosphate reductase | NADH + H+ + 1-Hydroxy-2-methyl-2-butenyl 4-diphosphate → DMAPP + H2O + NAD | cytosol | 1.17.1.2 | piv:NCTC13079_00754 or ada:A5CPEGH6_10480 | -
rxn38135_c: (2E,6E)-farnesyl diphosphate synthetase | Isopentenyldiphosphate + DMAPP → PPi + H+ + Geranyldiphosphate | cytosol | 2.5.1.1 | ash:AL1_11050 | -
rxn38104_c: (2E,6E)-farnesyl diphosphate synthase | Geranyldiphosphate + Isopentenyldiphosphate → PPi + H+ + Farnesyldiphosphate | cytosol | 2.5.1.10 | ash:AL1_11050 | -
rxn09037_c: (2E,6E)-Farnesyl-Diphosphate:Isopentenyl-Diphosphate Farnesyltranstransferase (Adding 5 Isopentenyl Units) | 5 Isopentenyldiphosphate + Farnesyldiphosphate → Farnesylfarnesylgeraniol + 5 PPi + 5 H+ | cytosol | 2.5.1.90 | ada:A5CPEGH6_14210 | -
rxn38099_c: Trans,Trans-Farnesyl-Diphosphate:Isopentenyl-Diphosphate Farnesyltranstransferase | Isopentenyldiphosphate + Farnesyldiphosphate → Geranylgeranyl diphosphate + PPi + H+ | cytosol | 2.5.1.29 | ash:AL1_11050 | -
rxn19956_c: (E)-4-hydroxy-3-methylbut-2-en-1-yl diphosphate reductase | NADPH + H+ + 1-Hydroxy-2-methyl-2-butenyl 4-diphosphate → H2O + NADP + Isopentenyldiphosphate | cytosol | 1.17.1.2 | piv:NCTC13079_00754 or ada:A5CPEGH6_10480 | -
rxn32376_c: Di-Trans,Poly-Cis-Decaprenyl-Diphosphate:Isopentenyl-Diphosphate | trans,trans,cis-Geranylgeranyl diphosphate + 7 Isopentenyldiphosphate → 7 PPi + 7 H+ + Bactoprenyl diphosphate | cytosol | 2.5.1.31 | ash:AL1_21880 | -
rxn20839_c: Isopentenyl Phosphate Kinase | Isopentenyl phosphate + ATP + H+ ⇌ ADP + Isopentenyldiphosphate | cytosol | 2.7.4.-, 2.7.4.26 | - | -
rxn28646_c: 2-C-methyl-D-erythritol 2,4-cyclodiphosphate synthase | CMP + 2-C-methyl-D-erythritol2-4-cyclodiphosphate → 2-phospho-4--cytidine5-diphospho-2-C-methyl-D-erythritol | cytosol | 4.6.1.12 | ash:AL1_28260 | -
rxn27525_c: Cdp-Me Kinase | 4--cytidine5-diphospho-2-C-methyl-D-erythritol + ATP ⇌ ADP + H+ + 2-phospho-4--cytidine5-diphospho-2-C-methyl-D-erythritol | cytosol | 2.7.1.148 | ada:A5CPEGH6_18840 | -
rxn19646_c: 1-Deoxy-D-xylulose-5-phosphate isomeroreductase | 2-C-methyl-D-erythritol4-phosphate + NADP ⇌ NADPH + H+ + 1-deoxy-D-xylulose5-phosphate | cytosol | 1.1.1.267 | acou:A5CBH24_19270 | -
rxn01500_c: (R)-Mevalonate:NAD+ oxidoreductase (CoA-acetylating) | Mevalonic acid + 2 NAD + CoA ⇌ 2 NADH + 2 H+ + HMG-CoA | cytosol | 1.1.1.88 | - | -
rxn01607_c: ATP:(R)-mevalonate 5-phosphotransferase | ATP + Mevalonic acid ⇌ 5-phosphomevalonate + ADP + H+ | cytosol | 2.7.1.36 | - | -

Genes: ada:A5CPEGH6_14210, afd:Alfi_1263, piv:NCTC13079_00754, ada:A5CPEGH6_10480, ash:AL1_21880, ash:AL1_28260, ada:A5CPEGH6_18840, ash:AL1_11050, acou:A5CBH24_19270